One subsystem of Path2Models BMID000000142362, a genome-scale metabolic model of Neisseria meningitidis serogroup B / serotype 15 (strain H44/76): 2 reactions and 2 genes.
The model assigns no subsystems; reactions are grouped by the KEGG pathway of their KEGG reaction, so a group may be only a fragment of its pathway. Arrows are two-way because the pipeline did not curate directions.

reaction | equation | compartment | EC | gene rule | PMID
trans-3-Chloro-2-propene-1-ol:NAD+ oxidoreductase | H(+) + NADH(2-) + trans-3-Chloroallyl aldehyde ⇌ 3-chloroprop-2-en-1-ol + NAD(+) | intracellular | 1.1.1.1 | NMBH4476_0910 or NMBH4476_1644 | -
cis-3-chloro-2-propene-1-ol:NAD+ oxidoreductase | H(+) + NADH(2-) + cis-3-Chloroallyl aldehyde ⇌ cis-3-chloroprop-2-en-1-ol + NAD(+) | intracellular | 1.1.1.1 | NMBH4476_0910 or NMBH4476_1644 | -

Genes: NMBH4476_0910, NMBH4476_1644

Subsystem: Chloroalkane and chloroalkene degradation